Glyoxylate and dicarboxylate metabolism - Pseudomonas sp. SD17-1
KEGG pathway psdd00630
Organism: Pseudomonas sp. SD17-1 (Prokaryotes > Bacteria > other Gammaproteobacteria > Pseudomonas)
The steps and any description are KEGG's general ones. This genome's genes are matched to them by orthology.
Only part of this genome's gene assignments is listed here.
Class: Metabolism > Carbohydrate metabolism

Glyoxylate cycle (module M00012, partly present):
1) Acetyl-CoA + Oxaloacetate <=> Citrate. Citrate + CoA <=> Acetyl-CoA + H2O + Oxaloacetate (R00351, EC 2.3.3.5). Catalysed by 2-methylcitrate synthase: prpC (N0B28_09170).
2) Citrate <=> cis-Aconitate. Citrate <=> cis-Aconitate + H2O (R01325, EC 4.2.1.3). Catalysed by aconitate hydratase 2 / 2-methylisocitrate dehydratase: acnB (N0B28_09190).
3) cis-Aconitate <=> Isocitrate. Isocitrate <=> cis-Aconitate + H2O (R01900, EC 4.2.1.3). Catalysed by aconitate hydratase 2 / 2-methylisocitrate dehydratase: acnB.
4) Isocitrate => Glyoxylate. Isocitrate <=> Succinate + Glyoxylate (R00479, EC 4.1.3.1). Catalysed by isocitrate/methylisocitrate lyase: aceA (N0B28_16450).
5) Acetyl-CoA + Glyoxylate => (S)-Malate. Reaction R00472 or R00473 then R10612.
6) (S)-Malate <=> Oxaloacetate. Reaction R00342.

Further reactions:
* Glycolate + Oxygen <=> Glyoxylate + Hydrogen peroxide (R00475, EC 1.1.3.15). Catalysed by glycolate dehydrogenase FAD-linked subunit: glcD (N0B28_16990).
* Hydroxypyruvate => D-Glycerate. D-Glycerate + NAD+ <=> Hydroxypyruvate + NADH + H+ (R01388, EC 1.1.1.81). Catalysed by glyoxylate/hydroxypyruvate/2-ketogluconate reductase: N0B28_21805.
* Hydroxypyruvate => D-Glycerate. D-Glycerate + NADP+ <=> Hydroxypyruvate + NADPH + H+ (R01392, EC 1.1.1.79, 1.1.1.81). Catalysed by glyoxylate/hydroxypyruvate/2-ketogluconate reductase: N0B28_21805.
* Glycine => Ammonia. Glycine + Tetrahydrofolate + NAD+ <=> 5,10-Methylenetetrahydrofolate + Ammonia + CO2 + NADH + H+ (R01221, EC 1.4.1.27). Catalysed by dihydrolipoyl dehydrogenase: lpdA (N0B28_07725), lpdA (N0B28_08845), lpdA (N0B28_26120); glycine cleavage system T protein (aminomethyltransferase): gcvT (N0B28_05355), gcvT (N0B28_25110).
* Glycolaldehyde <=> Glycolate. Glycolaldehyde + NAD+ + H2O <=> Glycolate + NADH + H+ (R01333, EC 1.2.1.21). Catalysed by lactaldehyde dehydrogenase / glycolaldehyde dehydrogenase: aldA (N0B28_17035).
* Glycolate <=> Glyoxylate. Glycolate + NADP+ <=> Glyoxylate + NADPH + H+ (R00465, EC 1.1.1.79). Catalysed by glyoxylate/hydroxypyruvate/2-ketogluconate reductase: N0B28_21805.
* Glycolate => Glyoxylate. Glycolate + Acceptor <=> Glyoxylate + Reduced acceptor (R00476, EC 1.1.99.14). Catalysed by glycolate dehydrogenase FAD-linked subunit: glcD.
* Hydroxypyruvate <=> 2-Hydroxy-3-oxopropanoate (R01394, EC 5.3.1.22). Catalysed by hydroxypyruvate isomerase: hyi (N0B28_08265).
* N-Formylderivatives => Formate. 10-Formyltetrahydrofolate + H2O <=> Formate + Tetrahydrofolate (R00944, EC 3.5.1.10). Catalysed by formyltetrahydrofolate deformylase: purU (N0B28_21090), purU (N0B28_24345).
